# Cardiolipin Biosynthesis CL(8:0/12:0/i-14:0/18:2(9Z,11Z)) (SMP0668371)

Organism: Rattus norvegicus
Category: Metabolite Pathway / Metabolic
Propagated by homology from SMP0227373

## Description
Cardiolipin (CL) is an important component of the inner mitochondrial membrane where it constitutes about 20% of the total lipid composition. It is essential for the optimal function of numerous enzymes that are involved in mitochondrial energy metabolism (Wikipedia). Cardiolipin biosynthesis occurs mainly in the mitochondria, but there also exists an alternative synthesis route for CDP-diacylglycerol that takes place in the endoplasmic reticulum. This second route may supplement this pathway. All membrane-localized enzymes are coloured dark green in the image. First, dihydroxyacetone phosphate (or glycerone phosphate) from glycolysis is used by the cytosolic enzyme glycerol-3-phosphate dehydrogenase [NAD(+)] to synthesize sn-glycerol 3-phosphate. Second, the mitochondrial outer membrane enzyme glycerol-3-phosphate acyltransferase esterifies an acyl-group to the sn-1 position of sn-glycerol 3-phosphate to form 1-acyl-sn-glycerol 3-phosphate (lysophosphatidic acid or LPA). Third, the enzyme 1-acyl-sn-glycerol-3-phosphate acyltransferase converts LPA into phosphatidic acid (PA or 1,2-diacyl-sn-glycerol 3-phosphate) by esterifying an acyl-group to the sn-2 position of the glycerol backbone. PA is then transferred to the inner mitochondrial membrane to continue cardiolipin synthesis. Fourth, magnesium-dependent phosphatidate cytidylyltransferase catalyzes the conversion of PA into CDP-diacylglycerol. Fifth, CDP-diacylglycerol--glycerol-3-phosphate 3-phosphatidyltransferase synthesizes phosphatidylglycerophosphate (PGP). Sixth, phosphatidylglycerophosphatase and protein-tyrosine phosphatase dephosphorylates PGP to form phosphatidylglycerol (PG). Last, cardiolipin synthase catalyzes the synthesis of cardiolipin by transferring a phosphatidyl group from a second CDP-diacylglycerol to PG. It requires a divalent metal cation cofactor.

## References
PMID 15057822, PMID 22673903, PMID 15489334, PMID 15632090